One subsystem of 1587.750 (emmamglass/ProbioticsAndWomensHealth), a genome-scale metabolic model of Lactobacillus helveticus: 4 reactions and 14 genes.
The model file names no subsystems; reactions are grouped by the subsystem or pathway that their identifiers have in BiGG, VMH, KEGG or MetaCyc, so a group may be only a fragment of its pathway.
Identifiers like bae:BATR1942_20735 are KEGG genes, often of other species, which seem to stand in for this genome's matching genes.

- 5-Amino-6--5-phosphoribitylaminouracil + H2O => 4--1-D-Ribitylamino-5-aminouracil + Phosphate in the cytosol. 5-amino-6-(5-phosphoribitylamino)uracil phosphatase (EC 3.1.3.-, 3.1.3.104), encoded by bae:BATR1942_20735 or skl:C7J89_03350 or bths:CNY62_08055 or vil:CFK37_11325 or aqt:FN924_03420 or vne:CFK40_06575 or bco:Bcell_4192 or vil:CFK37_10160 or erm:EYR00_04730 or skl:C7J89_03665 or sarl:SAP2_04010 or trz:GWP43_13815.
- H2O + FMN => Riboflavin + Phosphate + H+ in the cytosol. Fmn Hydrolase (EC 3.1.3.-, 3.1.3.102, 3.1.3.2), encoded by skl:C7J89_03350 or bths:CNY62_08055 or erm:EYR00_04730 or skl:C7J89_03665 or sarl:SAP2_04010.
- ATP + Riboflavin <=> ADP + FMN in the cytosol. ATP:riboflavin 5'-phosphotransferase (EC 2.7.1.26), encoded by lhr:R0052_04820 or sbr:SY1_23010.
- ATP + FMN => FAD + PPi in the cytosol. ATP:FMN adenylyltransferase (EC 2.7.7.2), encoded by lhr:R0052_04820 or sbr:SY1_23010.

Subsystem: Riboflavin metabolism